# Cardiolipin Biosynthesis CL(13:0/13:0/a-15:0/i-17:0) (SMP0665786)

Organism: Rattus norvegicus
Category: Metabolite Pathway / Metabolic
Propagated by homology from SMP0225284

## Summary
Cardiolipin (CL) is an important component of the inner mitochondrial membrane where it constitutes about 20% of the total lipid composition. It is essential for the optimal function of numerous enzymes that are involved in mitochondrial energy metabolism (Wikipedia). Cardiolipin biosynthesis occurs mainly in the mitochondria, but there also exists an alternative synthesis route for CDP-diacylglycerol that takes place in the endoplasmic reticulum. This second route may supplement this pathway. All membrane-localized enzymes are coloured dark green in the image. First, dihydroxyacetone phosphate (or glycerone phosphate) from glycolysis is used by the cytosolic enzyme glycerol-3-phosphate dehydrogenase [NAD(+)] to synthesize sn-glycerol 3-phosphate. Second, the mitochondrial outer membrane enzyme glycerol-3-phosphate acyltransferase esterifies an acyl-group to the sn-1 position of sn-glycerol 3-phosphate to form 1-acyl-sn-glycerol 3-phosphate (lysophosphatidic acid or LPA). Third, the enzyme 1-acyl-sn-glycerol-3-phosphate acyltransferase converts LPA into phosphatidic acid (PA or 1,2-diacyl-sn-glycerol 3-phosphate) by esterifying an acyl-group to the sn-2 position of the glycerol backbone. PA is then transferred to the inner mitochondrial membrane to continue cardiolipin synthesis. Fourth, magnesium-dependent phosphatidate cytidylyltransferase catalyzes the conversion of PA into CDP-diacylglycerol. Fifth, CDP-diacylglycerol--glycerol-3-phosphate 3-phosphatidyltransferase synthesizes phosphatidylglycerophosphate (PGP). Sixth, phosphatidylglycerophosphatase and protein-tyrosine phosphatase dephosphorylates PGP to form phosphatidylglycerol (PG). Last, cardiolipin synthase catalyzes the synthesis of cardiolipin by transferring a phosphatidyl group from a second CDP-diacylglycerol to PG. It requires a divalent metal cation cofactor.

## References
PMID 15057822, PMID 22673903, PMID 15489334, PMID 15632090